Fructose and mannose metabolism - Pasteurella multocida subsp. multocida Pm70
KEGG pathway pmu00051
Organism: Pasteurella multocida subsp. multocida Pm70 (Prokaryotes > Bacteria > other Gammaproteobacteria > Pasteurella)
Derived from the reference map by orthology, which does not show that the pathway is active here.
Class: Metabolism > Carbohydrate metabolism

## GDP-Man biosynthesis, Fru-6P => GDP-Man (module M01000, partly present)
(1) D-Fructose 6-phosphate <=> D-Mannose 6-phosphate. D-Mannose 6-phosphate <=> D-Fructose 6-phosphate (R00772, EC 5.3.1.8). Catalysed by mannose-6-phosphate isomerase: pmi (PM0829).
(2) D-Mannose 6-phosphate <=> D-Mannose 1-phosphate (R01818, EC 5.4.2.8). Catalysed by phosphomannomutase: yhxB (PM1074).
(3) D-Mannose 1-phosphate => GDP-mannose. Reaction R00885. No gene is listed for this step.

## Further reactions
- D-Fructose => D-Fructose 6-phosphate. ATP + D-Fructose <=> ADP + D-Fructose 6-phosphate (R00760, EC 2.7.1.4). Catalysed by fructokinase: PM1375, PM1849.
- D-Fructose 6-phosphate => D-Fructose 1,6-bisphosphate. ATP + D-Fructose 6-phosphate <=> ADP + D-Fructose 1,6-bisphosphate (R00756, EC 2.7.1.11). Catalysed by 6-phosphofructokinase 1: pfkA (PM0069).
- D-Fructose 1,6-bisphosphate => D-Fructose 6-phosphate. D-Fructose 1,6-bisphosphate + H2O <=> D-Fructose 6-phosphate + Orthophosphate (R00762, EC 3.1.3.11). Catalysed by fructose-1,6-bisphosphatase II: glpX (PM1482); fructose-1,6-bisphosphatase I: fbp (PM0930).
- D-Fructose 1,6-bisphosphate <=> D-Glyceraldehyde 3-phosphate. D-Fructose 1,6-bisphosphate <=> Glycerone phosphate + D-Glyceraldehyde 3-phosphate (R01068, EC 4.1.2.13). Catalysed by fructose-bisphosphate aldolase, class II: fbaA (PM1373), fba (PM1861).
- D-Glyceraldehyde 3-phosphate <=> Glycerone phosphate (R01015, EC 5.3.1.1). Catalysed by triosephosphate isomerase (TIM): tpiA_1 (PM1311), tpiA_2 (PM1640).
- D-Fructose 1-phosphate <=> Glycerone phosphate + D-Glyceraldehyde (R02568, EC 4.1.2.13). Catalysed by fructose-bisphosphate aldolase, class II: fbaA, fba.
- D-Fructose 1-phosphate => D-Fructose 1,6-bisphosphate. ATP + D-Fructose 1-phosphate <=> ADP + D-Fructose 1,6-bisphosphate (R13203, EC 2.7.1.56). Catalysed by 1-phosphofructokinase: fruK (PM1796).
- D-Mannose => D-Mannose 6-phosphate. Protein N(pi)-phospho-L-histidine + D-Mannose <=> Protein histidine + D-Mannose 6-phosphate (R02630, EC 2.7.1.191). Catalysed by mannose PTS system EIIAB component: PM0834; mannose PTS system EIIC component: ptnC (PM0833); mannose PTS system EIID component: ptnD (PM0832).
- D-Sorbitol => Sorbitol 6-phosphate. Protein N(pi)-phospho-L-histidine + D-Sorbitol <=> Protein histidine + Sorbitol 6-phosphate (R05820, EC 2.7.1.198). Catalysed by glucitol/sorbitol PTS system EIIA component: PM1969; glucitol/sorbitol PTS system EIIB component: PM1970; glucitol/sorbitol PTS system EIIC component: PM1971.
- Sorbitol 6-phosphate <=> D-Fructose 6-phosphate. Sorbitol 6-phosphate + NAD+ <=> D-Fructose 6-phosphate + NADH + H+ (R07133, EC 1.1.1.140). Catalysed by sorbitol-6-phosphate 2-dehydrogenase: PM1968.
- D-Allose 6-phosphate <=> D-Allulose 6-phosphate (R09030, EC 5.3.1.6). Catalysed by ribose 5-phosphate isomerase B: rpiA_1 (PM1645).
- D-Mannitol 1-phosphate <=> D-Fructose 6-phosphate. D-Mannitol 1-phosphate + NAD+ <=> D-Fructose 6-phosphate + NADH + H+ (R00758, EC 1.1.1.17). Catalysed by mannitol-1-phosphate 5-dehydrogenase: mtlD (PM1062).
- Mannitol => D-Mannitol 1-phosphate. Protein N(pi)-phospho-L-histidine + Mannitol <=> Protein histidine + D-Mannitol 1-phosphate (R02704, EC 2.7.1.197). Catalysed by mannitol PTS system EIICBA or EIICB component: ptmA (PM1061).
